Cardiolipin Biosynthesis CL(20:2(11Z,14Z)/20:3(11Z,14Z,17Z)/20:3(11Z,14Z,17Z)/18:4(6Z,9Z,12Z,15Z)) (SMP0332912)

Organism: Mus musculus
Category: Metabolite Pathway / Metabolic

Summary
Cardiolipin (CL) is an important component of the inner mitochondrial membrane where it constitutes about 20% of the total lipid composition. It is essential for the optimal function of numerous enzymes that are involved in mitochondrial energy metabolism (Wikipedia). Cardiolipin biosynthesis occurs mainly in the mitochondria, but there also exists an alternative synthesis route for CDP-diacylglycerol that takes place in the endoplasmic reticulum. This second route may supplement this pathway. All membrane-localized enzymes are coloured dark green in the image. First, dihydroxyacetone phosphate (or glycerone phosphate) from glycolysis is used by the cytosolic enzyme glycerol-3-phosphate dehydrogenase [NAD(+)] to synthesize sn-glycerol 3-phosphate. Second, the mitochondrial outer membrane enzyme glycerol-3-phosphate acyltransferase esterifies an acyl-group to the sn-1 position of sn-glycerol 3-phosphate to form 1-acyl-sn-glycerol 3-phosphate (lysophosphatidic acid or LPA). Third, the enzyme 1-acyl-sn-glycerol-3-phosphate acyltransferase converts LPA into phosphatidic acid (PA or 1,2-diacyl-sn-glycerol 3-phosphate) by esterifying an acyl-group to the sn-2 position of the glycerol backbone. PA is then transferred to the inner mitochondrial membrane to continue cardiolipin synthesis. Fourth, magnesium-dependent phosphatidate cytidylyltransferase catalyzes the conversion of PA into CDP-diacylglycerol. Fifth, CDP-diacylglycerol--glycerol-3-phosphate 3-phosphatidyltransferase synthesizes phosphatidylglycerophosphate (PGP). Sixth, phosphatidylglycerophosphatase and protein-tyrosine phosphatase dephosphorylates PGP to form phosphatidylglycerol (PG). Last, cardiolipin synthase catalyzes the synthesis of cardiolipin by transferring a phosphatidyl group from a second CDP-diacylglycerol to PG. It requires a divalent metal cation cofactor.

References
PMID 3027100, PMID 3755721, PMID 3015943, PMID 1721057, PMID 16682971, PMID 16141072